A KEGG organism pathway
Organism: Francisella philomiragia O#319-067 (Prokaryotes > Bacteria > other Gammaproteobacteria > Francisella)
Projected from a reference pathway through KEGG orthologs, so not all of it need apply to this organism.

## Reaction sequence 1
Step 1: 5-Phospho-alpha-D-ribose 1-diphosphate <=> 1-(5-Phospho-D-ribosyl)-ATP. 1-(5-Phospho-D-ribosyl)-ATP + Diphosphate <=> ATP + 5-Phospho-alpha-D-ribose 1-diphosphate (R01071, EC 2.4.2.17). Catalysed by ATP phosphoribosyltransferase: hisG (KU46_1313).
Step 2: 1-(5-Phospho-D-ribosyl)-ATP => Phosphoribosyl-AMP. 1-(5-Phospho-D-ribosyl)-ATP + H2O <=> Phosphoribosyl-AMP + Diphosphate (R04035, EC 3.6.1.31). Catalysed by phosphoribosyl-AMP cyclohydrolase / phosphoribosyl-ATP pyrophosphohydrolase: hisE (KU46_1320).
Step 3: Phosphoribosyl-AMP => 5-(5-Phospho-D-ribosylaminoformimino)-1-(5-phosphoribosyl)-imidazole-4-carboxamide. Phosphoribosyl-AMP + H2O <=> 5-(5-Phospho-D-ribosylaminoformimino)-1-(5-phosphoribosyl)-imidazole-4-carboxamide (R04037, EC 3.5.4.19). Catalysed by phosphoribosyl-AMP cyclohydrolase / phosphoribosyl-ATP pyrophosphohydrolase: hisE.
Step 4: 5-(5-Phospho-D-ribosylaminoformimino)-1-(5-phosphoribosyl)-imidazole-4-carboxamide <=> N-(5'-Phospho-D-1'-ribulosylformimino)-5-amino-1-(5''-phospho-D-ribosyl)-4-imidazolecarboxamide (R04640, EC 5.3.1.16). Catalysed by phosphoribosylformimino-5-aminoimidazole carboxamide ribotide isomerase: hisA (KU46_1318).
Step 5: N-(5'-Phospho-D-1'-ribulosylformimino)-5-amino-1-(5''-phospho-D-ribosyl)-4-imidazolecarboxamide => D-erythro-1-(Imidazol-4-yl)glycerol 3-phosphate. N-(5'-Phospho-D-1'-ribulosylformimino)-5-amino-1-(5''-phospho-D-ribosyl)-4-imidazolecarboxamide + L-Glutamine <=> D-erythro-1-(Imidazol-4-yl)glycerol 3-phosphate + 1-(5'-Phosphoribosyl)-5-amino-4-imidazolecarboxamide + L-Glutamate (R04558, EC 4.3.2.10). Catalysed by imidazole glycerol-phosphate synthase subunit HisF: hisF (KU46_1319); imidazole glycerol-phosphate synthase subunit HisH: hisH (KU46_1317).
Step 6: D-erythro-1-(Imidazol-4-yl)glycerol 3-phosphate => 3-(Imidazol-4-yl)-2-oxopropyl phosphate. D-erythro-1-(Imidazol-4-yl)glycerol 3-phosphate <=> 3-(Imidazol-4-yl)-2-oxopropyl phosphate + H2O (R03457, EC 4.2.1.19). Catalysed by imidazoleglycerol-phosphate dehydratase / histidinol-phosphatase: hisB (KU46_1316).
Step 7: 3-(Imidazol-4-yl)-2-oxopropyl phosphate <=> L-Histidinol phosphate. L-Histidinol phosphate + 2-Oxoglutarate <=> 3-(Imidazol-4-yl)-2-oxopropyl phosphate + L-Glutamate (R03243, EC 2.6.1.9). Catalysed by histidinol-phosphate aminotransferase: hisC (KU46_1315).
Step 8: L-Histidinol phosphate => L-Histidinol. L-Histidinol phosphate + H2O <=> L-Histidinol + Orthophosphate (R03013, EC 3.1.3.15). Catalysed by imidazoleglycerol-phosphate dehydratase / histidinol-phosphatase: hisB.
Step 9: L-Histidinol => L-Histidinal. L-Histidinol + NAD+ <=> L-Histidinal + NADH + H+ (R03012, EC 1.1.1.23). Catalysed by histidinol dehydrogenase: hisD (KU46_1314).
Step 10: L-Histidinal => L-Histidine. L-Histidinal + H2O + NAD+ <=> L-Histidine + NADH + H+ (R01163, EC 1.1.1.23). Catalysed by histidinol dehydrogenase: hisD.

## Further reactions
L-Glutamate + L-Cysteine => gamma-L-Glutamyl-L-cysteine. ATP + L-Glutamate + L-Cysteine <=> ADP + Orthophosphate + gamma-L-Glutamyl-L-cysteine (R00894, EC 6.3.2.2). Catalysed by glutamate---cysteine ligase: gshA (KU46_812).

This pathway is Histidine metabolism - Francisella philomiragia O#319-067.
KEGG pathway fpx00340
Class: Metabolism > Amino acid metabolism

## Modules complete in this genome
Histidine biosynthesis, PRPP => histidine (M00026)
